SRR9220657.asm1 (Gibbons-Lab/2021_microbiome_course_data): Murein Recycling
Organism: an organism or community that the file does not name
38 reactions and 46 genes.
The model file names no subsystems; reactions are grouped by the subsystem or pathway that their identifiers have in BiGG, VMH, KEGG or MetaCyc, so a group may be only a fragment of its pathway.

reaction | equation | compartment | EC | gene rule | PMID
ALAALAD: D-alanine-D-alanine dipeptidase | D-Alanyl-D-alanine + H2O => 2 D-Alanine | cytosol | 3.4.13.22 | k141_15_6 or k141_56_113 | -
MDDEP2pp: Murein D,D-endopeptidase (murein3px4p) (periplasm) | H2O + Two disacharide linked murein units, tripeptide crosslinked tetrapeptide (A2pm->D-ala) (middle of chain) => Two linked disacharide tetrapeptide and tripeptide murein units (uncrosslinked, middle of chain) | periplasm | - | k141_100_165 or k141_106_116 or k141_106_75 or k141_151_78 or k141_183_249 or k141_183_45 or k141_56_119 | -
MLTGY2pp: Murein lytic transglycosylase (murein4p3p) (periplasm) | Two linked disacharide tetrapeptide and tripeptide murein units (uncrosslinked, middle of chain) => N-Acetyl-D-glucosamine(anhydrous)N-Acetylmuramyl-tripeptide + N-Acetyl-D-glucosamine(anhydrous)N-Acetylmuramyl-tetrapeptide | periplasm | - | k141_0_110 or k141_117_158 or k141_172_24 or k141_59_49 or k141_75_2 or k141_88_12 or k141_88_185 or k141_88_299 | -
AGM3PApp: N-Acetyl-D-glucosamine(anhydrous)N-Acetylmuramyl-tripeptide amidase (periplasm) | N-Acetyl-D-glucosamine(anhydrous)N-Acetylmuramyl-tripeptide + H2O => L-alanine-D-glutamate-meso-2,6-diaminoheptanedioate + N-Acetyl-D-glucosamine(anhydrous)N-Acetylmuramic acid | periplasm | - | k141_10_65 or k141_189_72 or k141_88_184 or k141_94_157 | -
3PEPTabcpp: Tripeptide (LalaDgluMdap) transport via ABC system (periplasm) | L-alanine-D-glutamate-meso-2,6-diaminoheptanedioate [periplasm] + ATP [cytosol] + H2O [cytosol] => L-alanine-D-glutamate-meso-2,6-diaminoheptanedioate [cytosol] + ADP [cytosol] + H+ [cytosol] + Phosphate [cytosol] | several | - | k141_106_70 or k141_106_71 or k141_106_72 or k141_106_73 or (k141_106_70 and k141_106_71 and k141_106_72 and k141_106_73) or (k141_140_68 and k141_6_12 and k141_6_13 and k141_6_14 and k141_6_15) or (k141_6_12 and k141_6_13 and k141_6_14 and k141_6_15 and k141_6_16) | -
LADGMDH: L-alanyl-gamma-D-glutamyl-meso-diaminopimelate hydrolase | L-alanine-D-glutamate-meso-2,6-diaminoheptanedioate + H2O => Meso-2,6-Diaminoheptanedioate + L-alanine-D-glutamate | cytosol | - | k141_140_64 | -
ALAGLUE: L-alanyl-gamma-glutamate epimerase | L-alanine-D-glutamate <=> L-alanine-L-glutamate | cytosol | 5.1.1.20 | k141_140_63 | -
LALGP: L-alanyl-gamma-L-glutamate peptidase | L-alanine-L-glutamate + H2O => L-Alanine + L-Glutamate | cytosol | 3.4.13.18 | k141_174_54 or k141_189_134 or k141_27_52 | -
UM3PL: UDP-N-acetylmuramate:L-alanyl-gamma-D-glutamyl-meso-diaminopimelate ligase | L-alanine-D-glutamate-meso-2,6-diaminoheptanedioate + ATP + UDP-N-acetylmuramate => ADP + H+ + Phosphate + UDP-N-acetylmuramoyl-L-alanyl-D-gamma-glutamyl-meso-2,6-diaminopimelate | cytosol | - | k141_27_26 | -
AGMt2pp: GlcNAc-anhMurNAc transport in via proton symport (periplasm) | N-Acetyl-D-glucosamine(anhydrous)N-Acetylmuramic acid [periplasm] + H+ [periplasm] => N-Acetyl-D-glucosamine(anhydrous)N-Acetylmuramic acid [cytosol] + H+ [cytosol] | several | - | k141_56_60 | -
AGMH: N-Acetyl-D-glucosamine(anhydrous)N-Acetylmuramyl beta -1,4-N-acetylglucosaminidase | N-Acetyl-D-glucosamine(anhydrous)N-Acetylmuramic acid + H2O => N-Acetyl-D-glucosamine + 1,6-anhydrous-N-Acetylmuramate | cytosol | - | k141_56_92 or k141_75_12 | -
ACGAMK: N-acetylglucosamine kinase | N-Acetyl-D-glucosamine + ATP => N-Acetyl-D-glucosamine 6-phosphate + ADP + H+ | cytosol | 2.7.1.59 | k141_75_24 | -
ANHMK: 1,6-anhydrous-N-Acetylmuramate kinase | 1,6-anhydrous-N-Acetylmuramate + ATP + H2O => N-acetylmuramate 6-phosphate + ADP + H+ | cytosol | - | k141_183_30 | -
AGM3Pt2pp: GlcNAc-anhMurNAc tripeptide transport in via proton symport (periplasm) | N-Acetyl-D-glucosamine(anhydrous)N-Acetylmuramyl-tripeptide [periplasm] + H+ [periplasm] => N-Acetyl-D-glucosamine(anhydrous)N-Acetylmuramyl-tripeptide [cytosol] + H+ [cytosol] | several | - | k141_56_60 | -
AGM3PA: N-Acetyl-D-glucosamine(anhydrous)N-Acetylmuramyl-tripeptide amidase | N-Acetyl-D-glucosamine(anhydrous)N-Acetylmuramyl-tripeptide + H2O => L-alanine-D-glutamate-meso-2,6-diaminoheptanedioate + N-Acetyl-D-glucosamine(anhydrous)N-Acetylmuramic acid | cytosol | - | k141_117_273 or k141_88_184 | -
AGM3PH: N-Acetyl-D-glucosamine(anhydrous)N-Acetylmuramyl-tripeptide beta -1,4-N-acetylglucosaminidase | N-Acetyl-D-glucosamine(anhydrous)N-Acetylmuramyl-tripeptide + H2O => N-Acetyl-D-glucosamine + 1,6-anhydrous-N-Acetylmuramyl-tripeptide | cytosol | - | k141_56_92 or k141_75_12 | -
AM3PA: Anhydrous-N-Acetylmuramyl-tripeptide amidase | 1,6-anhydrous-N-Acetylmuramyl-tripeptide + H2O => L-alanine-D-glutamate-meso-2,6-diaminoheptanedioate + 1,6-anhydrous-N-Acetylmuramate | cytosol | - | k141_117_273 or k141_88_184 | -
AGM4PApp: N-Acetyl-D-glucosamine(anhydrous)N-Acetylmuramyl-tetrapeptide amidase (periplasm) | N-Acetyl-D-glucosamine(anhydrous)N-Acetylmuramyl-tetrapeptide + H2O => L-alanine-D-glutamate-meso-2,6-diaminoheptanedioate-D-alanine + N-Acetyl-D-glucosamine(anhydrous)N-Acetylmuramic acid | periplasm | - | k141_10_65 or k141_189_72 or k141_88_184 or k141_94_157 | -
4PCPpp: Tetrapeptide L,D-carboxypeptidase (periplasm) | L-alanine-D-glutamate-meso-2,6-diaminoheptanedioate-D-alanine + H2O => L-alanine-D-glutamate-meso-2,6-diaminoheptanedioate + D-Alanine | periplasm | - | k141_106_75 | -
4PEPTabcpp: Tetrapeptide (LalaDgluMdapDala) transport via ABC system (periplasm) | L-alanine-D-glutamate-meso-2,6-diaminoheptanedioate-D-alanine [periplasm] + ATP [cytosol] + H2O [cytosol] => L-alanine-D-glutamate-meso-2,6-diaminoheptanedioate-D-alanine [cytosol] + ADP [cytosol] + H+ [cytosol] + Phosphate [cytosol] | several | - | k141_106_70 or k141_106_71 or k141_106_72 or k141_106_73 or (k141_106_70 and k141_106_71 and k141_106_72 and k141_106_73) or (k141_6_12 and k141_6_13 and k141_6_14 and k141_6_15) or (k141_6_12 and k141_6_13 and k141_6_14 and k141_6_15 and k141_6_16) | -
4PCP: Tetrapeptide L,D-carboxypeptidase | L-alanine-D-glutamate-meso-2,6-diaminoheptanedioate-D-alanine + H2O => L-alanine-D-glutamate-meso-2,6-diaminoheptanedioate + D-Alanine | cytosol | - | k141_59_50 | -
UM4PL: UDP-N-acetylmuramate:L-alanyl-gamma-D-glutamyl-meso-diaminopimelate-D-alanine ligase | L-alanine-D-glutamate-meso-2,6-diaminoheptanedioate-D-alanine + ATP + UDP-N-acetylmuramate => ADP + H+ + Phosphate + UDP-N-acetylmuramoyl-L-alanyl-D-gamma-glutamyl-meso-2,6-diaminopimelate-D-alanine | cytosol | - | k141_27_26 | -
UM4PCP: UDP-N-acetylmuramoyl-L-alanyl-D-gamma-glutamyl-meso-2,6-diaminopimelate-D-alanine L,D-carboxypeptidase | H2O + UDP-N-acetylmuramoyl-L-alanyl-D-gamma-glutamyl-meso-2,6-diaminopimelate-D-alanine => D-Alanine + UDP-N-acetylmuramoyl-L-alanyl-D-gamma-glutamyl-meso-2,6-diaminopimelate | cytosol | - | k141_59_50 | -
AGM4PCPpp: N-Acetyl-D-glucosamine(anhydrous)N-Acetylmuramyl-tetrapeptide L,D-carboxypeptidase (periplasmic) | N-Acetyl-D-glucosamine(anhydrous)N-Acetylmuramyl-tetrapeptide + H2O => D-Alanine + N-Acetyl-D-glucosamine(anhydrous)N-Acetylmuramyl-tripeptide | periplasm | - | k141_106_75 | -
AGM4Pt2pp: GlcNAc-anhMurNAc tetrapeptide transport in via proton symport (periplasm) | N-Acetyl-D-glucosamine(anhydrous)N-Acetylmuramyl-tetrapeptide [periplasm] + H+ [periplasm] => N-Acetyl-D-glucosamine(anhydrous)N-Acetylmuramyl-tetrapeptide [cytosol] + H+ [cytosol] | several | - | k141_56_60 | -
AGM4PA: N-Acetyl-D-glucosamine(anhydrous)N-Acetylmuramyl-tetrapeptide amidase | N-Acetyl-D-glucosamine(anhydrous)N-Acetylmuramyl-tetrapeptide + H2O => L-alanine-D-glutamate-meso-2,6-diaminoheptanedioate-D-alanine + N-Acetyl-D-glucosamine(anhydrous)N-Acetylmuramic acid | cytosol | - | k141_117_273 or k141_88_184 | -
AGM4PCP: N-Acetyl-D-glucosamine(anhydrous)N-Acetylmuramyl-tetrapeptide L,D-carboxypeptidase | N-Acetyl-D-glucosamine(anhydrous)N-Acetylmuramyl-tetrapeptide + H2O => D-Alanine + N-Acetyl-D-glucosamine(anhydrous)N-Acetylmuramyl-tripeptide | cytosol | - | k141_59_50 | -
AGM4PH: N-Acetyl-D-glucosamine(anhydrous)N-Acetylmuramyl-tetrapeptide beta -1,4-N-acetylglucosaminidase | N-Acetyl-D-glucosamine(anhydrous)N-Acetylmuramyl-tetrapeptide + H2O => N-Acetyl-D-glucosamine + 1,6-anhydrous-N-Acetylmuramyl-tetrapeptide | cytosol | - | k141_56_92 or k141_75_12 | -
AM4PA: Anhydrous-N-Acetylmuramyl-tetrapeptide amidase | 1,6-anhydrous-N-Acetylmuramyl-tetrapeptide + H2O => L-alanine-D-glutamate-meso-2,6-diaminoheptanedioate-D-alanine + 1,6-anhydrous-N-Acetylmuramate | cytosol | - | k141_117_273 or k141_88_184 | -
AM4PCP: Anhydrous-N-Acetylmuramyl-tetrapeptide L,D-carboxypeptidase | 1,6-anhydrous-N-Acetylmuramyl-tetrapeptide + H2O => D-Alanine + 1,6-anhydrous-N-Acetylmuramyl-tripeptide | cytosol | - | k141_59_50 | -
MDDEP3pp: Murein D,D-endopeptidase (murein5px4p) (periplasm) | H2O + Two disacharide linked murein units, pentapeptide crosslinked tetrapeptide (A2pm->D-ala) (middle of chain) => Two linked disacharide pentapeptide and tetrapeptide murein units (uncrosslinked, middle of chain) | periplasm | - | k141_100_165 or k141_106_116 or k141_106_75 or k141_151_78 or k141_183_249 or k141_183_45 or k141_56_119 | -
MDDEP4pp: Murein D,D-endopeptidase (murein4px4px4p) (periplasm) | H2O + Three disacharide linked murein units (tetrapeptide crosslinked tetrapeptide (A2pm->D-ala) & tetrapeptide corsslinked tetrapeptide (A2pm->D-ala)) (middle of chain) => Three disacharide linked murein units (tetrapeptide crosslinked tetrapeptide (A2pm->D-ala), one uncrosslinked tetrapaptide) (middle of chain) | periplasm | - | k141_100_165 or k141_106_116 or k141_106_75 or k141_151_78 or k141_183_249 or k141_183_45 or k141_56_119 | -
MLTGY4pp: Murein lytic transglycosylase (murein4px4p4p) (periplasm) | Three disacharide linked murein units (tetrapeptide crosslinked tetrapeptide (A2pm->D-ala), one uncrosslinked tetrapaptide) (middle of chain) => N-Acetyl-D-glucosamine(anhydrous)N-Acetylmuramyl-tetrapeptide + Two disacharide linked murein units, tetrapeptide corsslinked tetrapeptide (A2pm->D-ala) (middle of chain) | periplasm | - | k141_0_110 or k141_117_158 or k141_172_24 or k141_59_49 or k141_75_2 or k141_88_12 or k141_88_185 or k141_88_299 | -
MDDEP1pp: Murein D,D-endopeptidase (murein4px4p) (periplasm) | H2O + Two disacharide linked murein units, tetrapeptide corsslinked tetrapeptide (A2pm->D-ala) (middle of chain) => Two linked disacharide tetrapeptide murein units (uncrosslinked, middle of chain) | periplasm | - | k141_100_165 or k141_106_116 or k141_106_75 or k141_151_78 or k141_183_249 or k141_183_45 or k141_56_119 | -
MLTGY1pp: Murein lytic transglycosylase (murein4p4p) (periplasm) | Two linked disacharide tetrapeptide murein units (uncrosslinked, middle of chain) => 2 N-Acetyl-D-glucosamine(anhydrous)N-Acetylmuramyl-tetrapeptide | periplasm | - | k141_0_110 or k141_117_158 or k141_172_24 or k141_59_49 or k141_75_2 or k141_88_12 or k141_88_185 or k141_88_299 | -
MLDEP1pp: Murein L,D-endopeptidase (murein3px3p) (periplasm) | H2O + Two disacharide linked murein units, tripeptide crosslinked tripeptide (A2pm->A2pm) (middle of chain) => Two linked disacharide tripeptide murein units (uncrosslinked, middle of chain) | periplasm | - | k141_10_14 or k141_151_78 or k141_183_154 or k141_183_249 | -
MLTGY3pp: Murein lytic transglycosylase (murein3p3p) (periplasm) | Two linked disacharide tripeptide murein units (uncrosslinked, middle of chain) => 2 N-Acetyl-D-glucosamine(anhydrous)N-Acetylmuramyl-tripeptide | periplasm | - | k141_0_110 or k141_117_158 or k141_172_24 or k141_59_49 or k141_75_2 or k141_88_12 or k141_88_185 or k141_88_299 | -
MLDEP2pp: Murein L,D-endopeptidase (murein5px3p) (periplasm) | H2O + Two disacharide linked murein units, pentapeptide corsslinked tripeptide (A2pm->A2pm) (middle of chain) => Two linked disacharide pentapeptide and tripeptide murein units (uncrosslinked, middle of chain) | periplasm | - | k141_10_14 or k141_151_78 or k141_183_154 or k141_183_249 | -